Phosphotransferase system (PTS) - Cereibacter sphaeroides ATCC 17029
KEGG pathway rsh02060
Organism: Cereibacter sphaeroides ATCC 17029 (Prokaryotes > Bacteria > Alphaproteobacteria > Cereibacter)
The steps and any description are KEGG's general ones. This genome's genes are matched to them by orthology.
Class: Environmental Information Processing > Membrane transport

The phosphoenolpyruvate (PEP)-dependent phosphotransferase system (PTS) is a major mechanism used by bacteria for uptake of carbohydrates, particularly hexoses, hexitols, and disaccharides, where the source of energy is from PEP. The PTS consists of two general components, enzyme I (EI) and histidine phosphocarrier protein (HPr), and of membrane-bound sugar specific permeases (enzymes II). Each enzyme II (EII) complex consists of one or two hydrophobic integral membrane domains (domains C and D) and two hydrophilic domains (domains A and B). EII complexes may exist as distinct proteins or as a single multidomain protein. The PTS catalyzes the uptake of carbohydrates and their conversion into their respective phosphoesters during transport. There are four successive phosphoryl transfers in the PTS. Initial autophosphorylation of EI, using PEP as a substrate, is followed by transfer of the phosphoryl group from EI to HPr. EIIA catalyzes the self-phosphoryl transfer from HPr after which the phosphoryl group is transferred to histidine or cysteine residues of EIIB. The sugar is transported through the membrane-bound EIIC and is phosphorylated by the appropriate sugar-specific EIIB.

[Interactions and regulation (reference wiring, genes placed by orthology)]
- Rsph17029_0319 [ptsH] activates Rsph17029_0318 [manXa] by phosphorylation.
- Rsph17029_0318 [manXa] is linked to D-Mannose 6-phosphate (relation type not given).
- D-Mannose is linked to Rsph17029_0318 [manXa] (relation type not given).
- Rsph17029_0433 [fruB]/Rsph17029_0319 [ptsH] activates Rsph17029_0435 [fruA] by phosphorylation.
- Rsph17029_0434 [fruK] is linked to beta-D-Fructose 1,6-bisphosphate (relation type not given).
- Nitrogen is linked to Rsph17029_2819 [ptsN] (relation type not given).

[Genes]
- Rsph17029_0319: Phosphotransferase system, phosphocarrier protein HPr [K02784]
- Rsph17029_0318: PTS system fructose subfamily IIA component [K02793; EC 2.7.1.191]
- Rsph17029_0433: phosphoenolpyruvate--protein phosphotransferase [K23993; EC 2.7.3.9, 2.7.1.202]
- Rsph17029_0435: PTS system, fructose subfamily, IIC subunit [K02770; EC 2.7.1.202]
- Rsph17029_0434: 1-phosphofructokinase [K00882; EC 2.7.1.56]
- Rsph17029_0499: PTSINtr with GAF domain, PtsP [K08484; EC 2.7.3.9]
- Rsph17029_2819: PTS IIA-like nitrogen-regulatory protein PtsN [K02806; EC 2.7.1.-]

[Compounds on the reference map, across all species]
Pyruvate; D-Glucose; Ascorbate; Phosphoenolpyruvate; Sucrose; D-Glucose 6-phosphate; D-Fructose; N-Acetyl-D-glucosamine; D-Mannose; Cellobiose; Maltose; Lactose; D-Mannose 6-phosphate; D-Glucosamine; D-Glucosamine 6-phosphate; N-Acetyl-D-glucosamine 6-phosphate; Mannitol; D-Mannitol 1-phosphate; alpha,alpha'-Trehalose 6-phosphate; Nitrogen; D-Sorbitol; beta-D-Glucoside; alpha,alpha-Trehalose; D-Fructose 1-phosphate; Sorbitol 6-phosphate; N-Acetyl-D-galactosamine; Phospho-beta-D-glucoside; Salicin; Sorbose; Galactitol; D-Galactosamine; N-Acetylmuramate; Sorbose 1-phosphate; Lactose 6'-phosphate; Maltose 6-phosphate; Arbutin; Arbutin 6-phosphate; Salicin 6-phosphate; Galactitol 1-phosphate; N-Acetyl-D-galactosamine 6-phosphate; D-Galactosamine 6-phosphate; 2-O-(alpha-D-Mannosyl)-D-glycerate; L-Ascorbate 6-phosphate; Sucrose 6-phosphate; N-Acetylmuramic acid 6-phosphate; 2-O-(6-Phospho-alpha-mannosyl)-D-glycerate
